Pathway: Exopolysaccharide biosynthesis - Granulibacter bethesdensis CGDNIH2
KEGG pathway gbh00543
Organism: Granulibacter bethesdensis CGDNIH2 (Prokaryotes > Bacteria > Alphaproteobacteria > Granulibacter)
Derived from the reference map by orthology, which does not show that the pathway is active here.
Only part of this genome's gene assignments is listed here.
Class: Metabolism > Glycan biosynthesis and metabolism

Genes:
  GbCGDNIH2_2272: Serine acetyltransferase [K00640; EC 2.3.1.30]
